Pyrimidine metabolism in an organism or community that the file does not name
Subsystem of model_spneumoniaeR6 (BioSystemsUM/biomeneco), a genome-scale metabolic model of an organism or community that the file does not name. It holds 47 reactions and 29 genes.

1. ADP+dCDP<=>ATP+dCMP (R01665_C3_in), EC 2.7.4.14, 2.7.4.25
   ATP + dCMP ⇌ dCDP + ADP  (inlasmic)
   Genes: cmk

2. ATP+dCDP<=>ADP+dCTP (R02326_C3_in), EC 2.7.4.6
   dCDP + ATP ⇌ dCTP + ADP  (inlasmic)
   Genes: ndk

3. dCTP+Cytidine=>dCDP+CMP (R02371_C3_in), EC 2.7.1.48
   Cytidine + dCTP → CMP + dCDP  (inlasmic)
   Genes: udK

4. dCTP+Uridine=>dCDP+UMP (R02327_C3_in), EC 2.7.1.48
   dCTP + Uridine → dCDP + UMP  (inlasmic)
   Genes: udK

5. ATP+UMP<=>ADP+UDP (R00158_C3_in), EC 2.7.4.14, 2.7.4.22, 2.7.4.4
   ATP + UMP ⇌ UDP + ADP  (inlasmic)
   Genes: pyrH

6. UMP+H2O=>Uridine+Orthophosphate (R00963_C3_in), EC 3.1.3.5
   H2O + UMP → Uridine + Orthophosphate  (inlasmic)
   Genes: spr1057

7. ATP+Uridine=>ADP+UMP (R00964_C3_in), EC 2.7.1.48
   ATP + Uridine → UMP + ADP  (inlasmic)
   Genes: udK

8. UMP+Diphosphate<=>Uracil+5-Phospho-alpha-D-ribose1-diphosphate (R00966_C3_in), EC 2.4.2.9
   UMP + Diphosphate ⇌ 5-Phospho-alpha-D-ribose 1-diphosphate + Uracil  (inlasmic)
   Genes: pyrR or upp

9. Deoxyuridine+Orthophosphate<=>Uracil+2-Deoxy-D-ribose1-phosphate (R02484_C3_in), EC 2.4.2.1, 2.4.2.23, 2.4.2.4
   Deoxyuridine + Orthophosphate ⇌ Uracil + 2-Deoxy-D-ribose 1-phosphate  (inlasmic)
   Genes: deoD or pnp

10. Uridine+Orthophosphate<=>Uracil+alpha-D-Ribose1-phosphate (R01876_C3_in), EC 2.4.2.3
   Uridine + Orthophosphate ⇌ Uracil + alpha-D-Ribose 1-phosphate  (inlasmic)
   Genes: spr0068

11. Orotate+5-Phospho-alpha-D-ribose1-diphosphate=>Orotidine5'-phosphate+Diphosphate (R01870_C3_in), EC 2.4.2.10
   5-Phospho-alpha-D-ribose 1-diphosphate + Orotate → Orotidine 5'-phosphate + Diphosphate  (inlasmic)
   Genes: pyrE

12. Orotidine5'-phosphate=>UMP+CO2 (R00965_C3_in), EC 4.1.1.23
   Orotidine 5'-phosphate → UMP + CO2  (inlasmic)
   Genes: pyrF

13. dGTP+Uridine=>dGDP+UMP (R01880_C3_in), EC 2.7.1.48
   Uridine + dGTP → dGDP + UMP  (inlasmic)
   Genes: udK

14. GTP+Uridine=>GDP+UMP (R00968_C3_in), EC 2.7.1.48
   GTP + Uridine → UMP + GDP  (inlasmic)
   Genes: udK

15. dTTP+Uridine=>dTDP+UMP (R02097_C3_in), EC 2.7.1.48
   Uridine + dTTP → UMP + dTDP  (inlasmic)
   Genes: udK

16. ATP+dTMP<=>ADP+dTDP (R02094_C3_in), EC 2.7.4.9
   ATP + dTMP ⇌ ADP + dTDP  (inlasmic)
   Genes: tmk

17. ATP+dTDP<=>ADP+dTTP (R02093_C3_in), EC 2.7.4.6
   ATP + dTDP ⇌ ADP + dTTP  (inlasmic)
   Genes: ndk

18. dTTP+Cytidine=>dTDP+CMP (R02096_C3_in), EC 2.7.1.48
   Cytidine + dTTP → CMP + dTDP  (inlasmic)
   Genes: udK

19. UTP+Uridine=>UDP+UMP (R00967_C3_in), EC 2.7.1.48
   Uridine + UTP → UDP + UMP  (inlasmic)
   Genes: udK

20. ATP+CMP<=>ADP+CDP (R00512_C3_in), EC 2.7.4.14, 2.7.4.25
   CMP + ATP ⇌ ADP + CDP  (inlasmic)
   Genes: cmk

21. Thioredoxin+CDP=>dCDP+Thioredoxindisulfide+H2O (R02024_C3_in), EC 1.17.4.1
   Thioredoxin + CDP → H2O + dCDP + Thioredoxin disulfide  (inlasmic)
   Genes: nrdE and nrdF

22. Thioredoxindisulfide+NADPH+H+=>Thioredoxin+NADP+ (R02016_C3_in), EC 1.8.1.9
   H+ + NADPH + Thioredoxin disulfide → NADP+ + Thioredoxin  (inlasmic)
   Genes: trxB or trxA

23. CTP+Thioredoxin=>dCTP+Thioredoxindisulfide+H2O (R02022_C3_in), EC 1.17.4.2
   CTP + Thioredoxin → H2O + dCTP + Thioredoxin disulfide  (inlasmic)
   Genes: nrdD

24. Thioredoxin+UDP=>dUDP+Thioredoxindisulfide+H2O (R02018_C3_in), EC 1.17.4.1
   UDP + Thioredoxin → H2O + dUDP + Thioredoxin disulfide  (inlasmic)
   Genes: nrdE and nrdF

25. ATP+dUDP<=>ADP+dUTP (R02331_C3_in), EC 2.7.4.6
   ATP + dUDP ⇌ ADP + dUTP  (inlasmic)
   Genes: ndk

26. ATP+dUMP<=>ADP+dUDP (R02098_C3_in), EC 2.7.4.4, 2.7.4.9
   ATP + dUMP ⇌ dUDP + ADP  (inlasmic)
   Genes: tmk

27. ATP+CDP<=>ADP+CTP (R00570_C3_in), EC 2.7.4.6
   ATP + CDP ⇌ CTP + ADP  (inlasmic)
   Genes: ndk

28. ATP+UDP<=>ADP+UTP (R00156_C3_in), EC 2.7.4.6
   ATP + UDP ⇌ ADP + UTP  (inlasmic)
   Genes: ndk

29. UTP+Cytidine=>UDP+CMP (R00516_C3_in), EC 2.7.1.48
   Cytidine + UTP → CMP + UDP  (inlasmic)
   Genes: udK

30. ATP+UTP+NH3=>ADP+Orthophosphate+CTP (R00571_C3_in), EC 6.3.4.2
   NH3 + ATP + UTP → CTP + Orthophosphate + ADP  (inlasmic)
   Genes: pyrG

31. ATP+UTP+L-Glutamine+H2O=>ADP+Orthophosphate+CTP+L-Glutamate (R00573_C3_in), EC 6.3.4.2
   H2O + ATP + L-Glutamine + UTP → CTP + Orthophosphate + ADP + L-Glutamate  (inlasmic)
   Genes: pyrG

32. UTP+H2O=>UMP+Diphosphate (R00662_C3_in), EC 3.6.1.19, 3.6.1.8
   H2O + UTP → UMP + Diphosphate  (inlasmic)
   Genes: spr1695

33. CMP+H2O=>Cytidine+Orthophosphate (R00511_C3_in), EC 3.1.3.5
   H2O + CMP → Cytidine + Orthophosphate  (inlasmic)
   Genes: spr1057

34. ATP+Cytidine=>ADP+CMP (R00513_C3_in), EC 2.7.1.48
   Cytidine + ATP → CMP + ADP  (inlasmic)
   Genes: udK

35. dGTP+Cytidine=>dGDP+CMP (R02091_C3_in), EC 2.7.1.48
   Cytidine + dGTP → CMP + dGDP  (inlasmic)
   Genes: udK

36. GTP+Cytidine=>GDP+CMP (R00517_C3_in), EC 2.7.1.48
   Cytidine + GTP → CMP + GDP  (inlasmic)
   Genes: udK

37. Cytidine+H2O=>Uridine+NH3 (R01878_C3_in), EC 3.5.4.5
   H2O + Cytidine → NH3 + Uridine  (inlasmic)
   Genes: cdd or comEB or cdd or spr0022

38. dCMP+H2O=>Deoxycytidine+Orthophosphate (R01664_C3_in), EC 3.1.3.5
   H2O + dCMP → Orthophosphate + Deoxycytidine  (inlasmic)
   Genes: spr1057

39. Deoxycytidine+H2O=>Deoxyuridine+NH3 (R02485_C3_in), EC 3.5.4.14, 3.5.4.5
   H2O + Deoxycytidine → Deoxyuridine + NH3  (inlasmic)
   Genes: spr0022 or comEB or cdd or cdd

40. ATP+Deoxyuridine=>ADP+dUMP (R02099_C3_in), EC 2.7.1.21
   Deoxyuridine + ATP → ADP + dUMP  (inlasmic)
   Genes: tdk

41. dUMP+5,10-Methylenetetrahydrofolate=>Dihydrofolate+dTMP (R02101_C3_in), EC 2.1.1.45
   5,10-Methylenetetrahydrofolate + dUMP → dTMP + Dihydrofolate  (inlasmic)
   Genes: thyA

42. dUMP+H2O=>Deoxyuridine+Orthophosphate (R02102_C3_in), EC 3.1.3.5
   H2O + dUMP → Deoxyuridine + Orthophosphate  (inlasmic)
   Genes: spr1057

43. 2ATP+L-Glutamine+HCO3-+H2O+H+=>2ADP+Orthophosphate+L-Glutamate+Carbamoylphosphate (R00575_C3_in), EC 6.3.5.5
   H2O + H+ + 2 ATP + L-Glutamine + HCO3- → Orthophosphate + 2 ADP + Carbamoyl phosphate + L-Glutamate  (inlasmic)
   Genes: (carB and carA) or carB

44. Carbamoylphosphate+L-Aspartate=>Orthophosphate+N-Carbamoyl-L-aspartate (R01397_C3_in), EC 2.1.3.2
   L-Aspartate + Carbamoyl phosphate → N-Carbamoyl-L-aspartate + Orthophosphate  (inlasmic)
   Genes: carB

45. N-Carbamoyl-L-aspartate=>(S)-Dihydroorotate+H2O (R01993_C3_in), EC 3.5.2.3
   N-Carbamoyl-L-aspartate → H2O + (S)-Dihydroorotate  (inlasmic)
   Genes: pyrC or carB

46. (S)-Dihydroorotate+Fumarate=>Orotate+Succinate (R01867_C3_in), EC 1.3.98.1
   (S)-Dihydroorotate + Fumarate → Orotate + Succinate  (inlasmic)
   Genes: pyrD

47. Orotate+H++NADH=>(S)-Dihydroorotate+NAD+ (R01869_C3_in), EC 1.3.1.14
   NADH + Orotate + H+ → (S)-Dihydroorotate + NAD+  (inlasmic)
   Genes: pyrD